Path2Models BMID000000140591: Pentose and glucuronate interconversions
Organism: Liberibacter solanacearum (strain CLso-ZC1)
2 reactions and 4 genes.
The model assigns no subsystems; reactions are grouped by the KEGG pathway of their KEGG reaction, so a group may be only a fragment of its pathway. Arrows are two-way because the pipeline did not curate directions.

1. D-Ribulose-5-phosphate 3-epimerase (MNXR4653_i), EC 5.1.3.1
   D-xylulose 5-phosphate(2-) <-> D-ribulose 5-phosphate(2-)  (intracellular)
   Genes: rpe [CKC_04295] or MetaCyc_GHHM_891_MONOMER
   KEGG R01529

2. UTP:alpha-D-glucose-1-phosphate uridylyltransferase (MNXR37123_i), EC 2.7.7.9
   H(+) + diphosphate(3-) + UDP-D-glucose(2-) <-> H(+) + UTP (3-) + alpha-D-glucose 1-phosphate(2-)  (intracellular)
   Genes: CKC_RS02090 [CKC_02125] or MetaCyc_GHHM_446_MONOMER
   KEGG R00289

Genes: rpe, MetaCyc_GHHM_891_MONOMER, CKC_RS02090, MetaCyc_GHHM_446_MONOMER